Cobalamin transport and metabolism - Bacillus anthracis Ames
KEGG pathway ban04980
Organism: Bacillus anthracis Ames (Prokaryotes > Bacteria > Bacilli > Bacillus)
The steps and any description are KEGG's general ones. This genome's genes are matched to them by orthology.
Class: Organismal Systems > Digestive system

## Interactions and regulation (reference wiring, genes placed by orthology)
Key: -> activation, -| inhibition, => induced expression, =| repressed expression, --- binding, -+- dissociation, ..> indirect effect, -/- lost interaction, ... state change.
BA_1499 [MMAB] -> Cob(II)alamin (binding/association)

## Genes
BA_1499: putative ATP:cob(I)alamin adenosyltransferase [K00798; EC 2.5.1.17]
metH (BA_4478): 5-methyltetrahydrofolate--homocysteine methyltransferase [K00548; EC 2.1.1.13]
